One subsystem of EMBL GEMs Clostridium botulinum BKT015925, a genome-scale metabolic model of Clostridium botulinum BKT015925: 18 reactions and 25 genes.
The model file names no subsystems; reactions are grouped by the subsystem or pathway that their identifiers have in BiGG, VMH, KEGG or MetaCyc, so a group may be only a fragment of its pathway.

1. Enolase, EC 4.2.1.11
   D-Glycerate 2-phosphate <-> H2O + Phosphoenolpyruvate  (cytosol)
   Genes: WP_013724789.1

2. Pyruvate kinase, EC 2.7.1.40
   ADP + H+ + Phosphoenolpyruvate -> ATP + Pyruvate  (cytosol)
   Genes: WP_013724661.1

3. L-lactate dehydrogenase, EC 1.1.1.27
   L-Lactate + NAD+ <-> H+ + NADH + Pyruvate  (cytosol)
   Genes: WP_013724811.1 or WP_013726170.1

4. Phosphoglycerate mutase, EC 5.4.2.12
   D-Glycerate 2-phosphate <-> 3-Phospho-D-glycerate  (cytosol)
   Genes: WP_013725826.1 or WP_029169527.1

5. Phosphoglycerate kinase, EC 2.7.2.3
   3-Phospho-D-glycerate + ATP <-> 3-Phospho-D-glyceroyl phosphate + ADP  (cytosol)
   Genes: WP_029169526.1

6. Glyceraldehyde-3-phosphate dehydrogenase, EC 1.2.1.59
   Glyceraldehyde 3-phosphate + NAD+ + Phosphate <-> 3-Phospho-D-glyceroyl phosphate + H+ + NADH  (cytosol)
   Genes: WP_013724780.1

7. Fructose-bisphosphate aldolase, EC 4.1.2.13
   D-Fructose 1,6-bisphosphate <-> Dihydroxyacetone phosphate + Glyceraldehyde 3-phosphate  (cytosol)
   Genes: WP_029169482.1 or WP_029169496.1

8. Triose-phosphate isomerase, EC 5.3.1.1
   Dihydroxyacetone phosphate <-> Glyceraldehyde 3-phosphate  (cytosol)
   Genes: WP_013724787.1

9. Fructose-bisphosphatase, EC 3.1.3.11
   D-Fructose 1,6-bisphosphate + H2O -> D-Fructose 6-phosphate + Phosphate  (cytosol)
   Genes: WP_013724903.1 or WP_013725052.1

10. Phosphofructokinase, EC 2.7.1.11
   ATP + D-Fructose 6-phosphate -> ADP + D-Fructose 1,6-bisphosphate + H+  (cytosol)
   Genes: WP_013724660.1

11. Glucose-6-phosphate isomerase, EC 5.3.1.9
   D-Glucose 6-phosphate <-> D-Fructose 6-phosphate  (cytosol)
   Genes: WP_013726370.1

12. Glucose-6-phosphate phosphatase, EC 3.1.3.9
   D-Glucose 6-phosphate + H2O -> D-Glucose + Phosphate  (cytosol)
   Genes: WP_013724736.1 or WP_013725499.1

13. Hexokinase (D-glucose:ATP), EC 2.7.1.2
   ATP + D-Glucose -> ADP + D-Glucose 6-phosphate + H+  (cytosol)
   Genes: WP_013724867.1 or WP_013725493.1

14. 1,4-alpha-glucan branching enzyme (glycogen -> bglycogen), EC 2.4.1.18
   Glycogen -> Branching glycogen  (cytosol)

15. Glycogen phosphorylase, EC 2.4.1.1
   Branching glycogen + Phosphate -> D-Glucose 1-phosphate  (cytosol)
   Genes: WP_013724323.1

16. Glucose-1-phosphate adenylyltransferase, EC 2.7.7.27
   ATP + D-Glucose 1-phosphate + H+ -> ADPglucose + Diphosphate  (cytosol)
   Genes: WP_013726616.1 or WP_013726617.1

17. Glycogen synthase (ADPGlc), EC 2.4.1.21
   ADPglucose -> ADP + Glycogen + H+  (cytosol)
   Genes: WP_013724599.1 or WP_013725218.1

18. Glycogen phosphorylase
   Glycogen + Phosphate -> D-Glucose 1-phosphate  (cytosol)
   Genes: WP_013724323.1 or WP_029169648.1

Genes: WP_013724789.1, WP_029169482.1, WP_029169496.1, WP_013724903.1, WP_013725052.1, WP_013724736.1, WP_013725499.1, WP_013724780.1, WP_013724323.1, WP_029169648.1, WP_013724599.1, WP_013725218.1, WP_013726616.1, WP_013726617.1, WP_013724867.1, WP_013725493.1, WP_013724811.1, WP_013726170.1, WP_013724660.1, WP_013726370.1, WP_029169526.1, WP_013725826.1, WP_029169527.1, WP_013724661.1, WP_013724787.1

Subsystem: Glycolysis / Gluconeogenesis